One subsystem of Frondihabitans sp. Leaf304 (dtriadis/ModelSEEDpy), a genome-scale metabolic model of Frondihabitans sp. Leaf304: 6 reactions and 4 genes.
The model file names no subsystems; reactions are grouped by the subsystem or pathway that their identifiers have in BiGG, VMH, KEGG or MetaCyc, so a group may be only a fragment of its pathway.

- NADPH + H+ + Acetoacetyl-CoA → NADP + (S)-3-Hydroxybutyryl-CoA in the cytosol. (S)-3-Hydroxybutanoyl-CoA:NADP+ oxidoreductase (EC 1.1.1.157), encoded by ASF54_RS03960.
- H+ + 4-Carboxymuconolactone → CO2 + 3-oxoadipate-enol-lactone in the cytosol. 4-Carboxymuconolactone carboxy-lyase (EC 4.1.1.44), encoded by ASF54_RS13540.
- H2O + 3-oxoadipate-enol-lactone → H+ + 3-Oxoadipate in the cytosol. 4-Carboxymethylbut-3-en-4-olide enol-lactonohydrolase (EC 3.1.1.24), encoded by ASF54_RS06020 or ASF54_RS11940.
- Acetyl-CoA + Glutaryl-CoA → CoA + 3-Ketopimelyl-CoA in the cytosol. dicarboxylate 3oxoacyl-coa thiolase (c7:0) (EC 2.3.1.-), no gene assigned.
- 3-Ketopimelyl-CoA + NADH + H+ → 3-Hydroxypimelyl-CoA + NAD in the cytosol. 3-hydroxypimeloyl-CoA:NAD+ oxidoreductase (EC 1.1.1.259), no gene assigned.
- 3-Hydroxypimelyl-CoA → H2O + 6-Carboxyhex-2-enoyl-CoA in the cytosol. dicarboxylate enoyl-coa hydratase (c7:0) (EC 4.2.1.-), no gene assigned.

Genes: ASF54_RS03960, ASF54_RS13540, ASF54_RS06020, ASF54_RS11940

Subsystem: Benzoate degradation